Path2Models BMID000000141444: Phosphonate and phosphinate metabolism
Organism: Bacteroides fragilis (strain ATCC 25285 / NCTC 9343)
5 reactions and 6 genes.
The model assigns no subsystems; reactions are grouped by the KEGG pathway of their KEGG reaction, so a group may be only a fragment of its pathway. Arrows are two-way because the pipeline did not curate directions.

reaction | equation | compartment | EC | gene rule | PMID
phosphoenolpyruvate 2,3-phosphonomutase | H(+) + phosphoenolpyruvate <=> 3-phosphonatopyruvate | intracellular | 5.4.2.9 | BF1897 | -
3-phosphonopyruvate carboxy-lyase | H(+) + CO(2) + phosphonoacetaldehyde <=> 2 H(+) + 3-phosphonatopyruvate | intracellular | 4.1.1.82 | BF1898 | -
(2-Aminoethyl)phosphonate:pyruvate aminotransferase | (2-aminoethyl)phosphonic acid zwitterion + pyruvate <=> L-alanine zwitterion + phosphonoacetaldehyde | intracellular | 2.6.1.37 | BF3487 or BF1899 | -
2-Phosphonoacetaldehyde phosphonohydrolase | H2O + phosphonoacetaldehyde <=> H(+) + acetaldehyde + phosphate | intracellular | 3.11.1.1 | BF3488 | -
alpha-D-Ribose-1,2-cyclic-phosphate-5-phosphate + H2O <=> D-Ribose 1,5-bisphosphate | kegg_C20440 + H2O <=> alpha-D-ribose 1,5-bisphosphate | intracellular | 3.1.4.55 | BF2860 | -

Genes: BF1897, BF1898, BF3488, BF3487, BF1899, BF2860